A KEGG organism pathway
Organism: Sorangium cellulosum So ce56 (Prokaryotes > Bacteria > Myxococcota > Sorangium)
The steps and any description are KEGG's general ones. This genome's genes are matched to them by orthology.

Reactions:
  (S)-4-Hydroxymandelate => 4-Hydroxyphenylglyoxylate. (S)-4-Hydroxymandelate + Oxygen <=> 4-Hydroxyphenylglyoxylate + Hydrogen peroxide (R06633, EC 1.1.3.46). Catalysed by 4-hydroxymandelate oxidase: sce7671.

Other genes on the map:
  gtfE (sce8970): Glycosyl transferase [K16444; EC 2.4.1.310]

The pathway described above: Biosynthesis of vancomycin group antibiotics - Sorangium cellulosum So ce56
KEGG pathway scl01055
Class: Metabolism > Metabolism of terpenoids and polyketides
